bsubtilis (hollowjellyfish0405/GEM-Analysis-gapseq-AlphaGEM-Zebrafish): S-methyl-5-thio-alpha-D-ribose 1-phosphate degradation II
Organism: an organism or community that the file does not name
5 reactions and 6 genes.

reaction | equation | compartment | EC | gene rule | PMID
O-acetyl-L-homoserine:methanethiol 3-amino-3-carboxypropyltransferase | MTTL + O-Acetyl-L-homoserine => H+ + L-Methionine + Acetate | cytosol | 2.5.1.49 | sp_O05394_O05394 or sp_O31632_O31632 | -
O-acetyl-L-homoserine:hydrogen sulfide S-(3-amino-3-carboxypropyl)transferase | O-Acetyl-L-homoserine + H2S => Acetate + Homocysteine | cytosol | 2.5.1.49 | sp_O05394_O05394 or sp_O31632_O31632 | -
5-Methylthio-5-deoxy-D-ribose-1-phosphate ketol-isomerase | methylthioribose-1-phosphate <=> methylthioribulose-1-phosphate | cytosol | 5.3.1.23 | sp_O31662_O31662 | -
O3-acetyl-L-serine:thiosulfate 2-amino-2-carboxyethyltransferase (reducing, L-cysteine-forming) | O-Acetyl-L-serine + H2S2O3 + trdrd => H+ + Acetate + L-Cysteine + Sulfite + trdox | cytosol | 2.5.1.47 | sp_O05393_O05393 or sp_O05394_O05394 or sp_O31632_O31632 or sp_O34476_O34476 or sp_P37887_P37887 | -
S-methyl-5-thioribose-1-phosphate isomerase | 5-Deoxyribose-1-phosphate <=> 5-deoxy-D-ribulose-1-phosphate-c0 | cytosol | 5.3.1.23 | sp_O31662_O31662 | -